One subsystem of Asul (TANG-Wentao/SRP_MetabolicModel), a genome-scale metabolic model of an organism or community that the file does not name: 10 reactions and 13 genes.
The model file names no subsystems; reactions are grouped by the subsystem or pathway that their identifiers have in BiGG, VMH, KEGG or MetaCyc, so a group may be only a fragment of its pathway.

1. (S)-malate:NAD+ oxidoreductase, EC 1.1.1.299, 1.1.1.37
   L-Malate + NAD <-> H+ + NADH + Oxaloacetate  (cytosol)
   Genes: ASULF_RS02120

2. acetyl-CoA:oxaloacetate C-acetyltransferase (thioester-hydrolysing), EC 2.3.3.16, 4.1.3.7, 2.3.3.1, 2.3.3.3
   Oxaloacetate + Acetyl-CoA + H2O -> CoA + Citrate + H+  (cytosol)
   Genes: ASULF_RS01705

3. citrate hydro-lyase (cis-aconitate-forming), EC 4.2.1.3, 4.2.1.4
   Citrate <-> H2O + cis-Aconitate  (cytosol)
   Genes: ASULF_RS06230

4. isocitrate hydro-lyase (cis-aconitate-forming), EC 4.2.1.3
   Isocitrate <-> cis-Aconitate + H2O  (cytosol)
   Genes: ASULF_RS06230

5. Pyruvate:carbon-dioxide ligase (ADP-forming), EC 6.4.1.1
   ATP + Pyruvate + H2CO3 -> Phosphate + ADP + Oxaloacetate + H+  (cytosol)
   Genes: ASULF_RS10045

6. Succinate:CoA ligase (ADP-forming), EC 6.2.1.5
   ATP + Succinate + CoA <-> ADP + Succinyl-CoA + Phosphate  (cytosol)
   Genes: ASULF_RS01380 and ASULF_RS10820 and ASULF_RS01385 and ASULF_RS10825

7. 2-oxoglutarate:ferredoxin oxidoreductase (decarboxylating), EC 1.2.7.3
   2 H+ + 2 Reducedferredoxin + Succinyl-CoA + CO2 <-> 2 Oxidizedferredoxin + 2-Oxoglutarate + CoA  (cytosol)
   Genes: ASULF_RS01580 and ASULF_RS01585

8. (S)-malate hydro-lyase (fumarate-forming), EC 4.2.1.2
   L-Malate -> H2O + Fumarate  (cytosol)
   Genes: ASULF_RS08145 and ASULF_RS08150

9. Isocitrate:NADP+ oxidoreductase (decarboxylating), EC 1.1.1.42
   NADP + Isocitrate <-> H+ + Oxalosuccinate + NADPH  (cytosol)
   Genes: ASULF_RS02060

10. oxalosuccinate carboxy-lyase (2-oxoglutarate-forming), EC 1.1.1.42, 4.1.1.-
   Oxalosuccinate + H+ -> CO2 + 2-Oxoglutarate  (cytosol)
   Genes: ASULF_RS02060

Subsystem: Citrate cycle (TCA cycle)